# Cardiolipin Biosynthesis CL(18:0/22:6(4Z,7Z,10Z,13Z,16Z,19Z)/14:0/20:2(11Z,14Z)) (SMP0213631, PW215324)

Organism: Homo sapiens
Category: Metabolite Pathway / Metabolic

## Description
Cardiolipin (CL) is an important component of the inner mitochondrial membrane where it constitutes about 20% of the total lipid composition. It is essential for the optimal function of numerous enzymes that are involved in mitochondrial energy metabolism (Wikipedia). Cardiolipin biosynthesis occurs mainly in the mitochondria, but there also exists an alternative synthesis route for CDP-diacylglycerol that takes place in the endoplasmic reticulum. This second route may supplement this pathway. All membrane-localized enzymes are coloured dark green in the image. First, dihydroxyacetone phosphate (or glycerone phosphate) from glycolysis is used by the cytosolic enzyme glycerol-3-phosphate dehydrogenase [NAD(+)] to synthesize sn-glycerol 3-phosphate. Second, the mitochondrial outer membrane enzyme glycerol-3-phosphate acyltransferase esterifies an acyl-group to the sn-1 position of sn-glycerol 3-phosphate to form 1-acyl-sn-glycerol 3-phosphate (lysophosphatidic acid or LPA). Third, the enzyme 1-acyl-sn-glycerol-3-phosphate acyltransferase converts LPA into phosphatidic acid (PA or 1,2-diacyl-sn-glycerol 3-phosphate) by esterifying an acyl-group to the sn-2 position of the glycerol backbone. PA is then transferred to the inner mitochondrial membrane to continue cardiolipin synthesis. Fourth, magnesium-dependent phosphatidate cytidylyltransferase catalyzes the conversion of PA into CDP-diacylglycerol. Fifth, CDP-diacylglycerol--glycerol-3-phosphate 3-phosphatidyltransferase synthesizes phosphatidylglycerophosphate (PGP). Sixth, phosphatidylglycerophosphatase and protein-tyrosine phosphatase dephosphorylates PGP to form phosphatidylglycerol (PG). Last, cardiolipin synthase catalyzes the synthesis of cardiolipin by transferring a phosphatidyl group from a second CDP-diacylglycerol to PG. It requires a divalent metal cation cofactor.

## Reactions among these elements
1. Dihydroxyacetone phosphate + NADH => Glycerol 3-phosphate + NAD; catalysed by Glycerol-3-phosphate dehydrogenase [NAD(+)], cytoplasmic (GPD1)
2. LysoPA(18:0/0:0) + Docosahexaenoyl-CoA => PA(18:0/22:6(4Z,7Z,10Z,13Z,16Z,19Z)) + Coenzyme A; catalysed by 1-Acyl-sn-glycerol-3-phosphate acyltransferase epsilon (AGPAT5)
3. Cytidine triphosphate + PA(18:0/22:6(4Z,7Z,10Z,13Z,16Z,19Z)) => Pyrophosphate + CDP-DG(18:0/22:6(4Z,7Z,10Z,13Z,16Z,19Z)); catalysed by Phosphatidate cytidylyltransferase 2 (CDS2)
4. CDP-DG(18:0/22:6(4Z,7Z,10Z,13Z,16Z,19Z)) + Glycerol 3-phosphate => PGP(18:0/22:6(4Z,7Z,10Z,13Z,16Z,19Z)) + Cytidine monophosphate; catalysed by CDP-diacylglycerol--glycerol-3-phosphate 3-phosphatidyltransferase, mitochondrial (PGS1)

## Proteins
Glycerol-3-phosphate dehydrogenase [NAD(+)], cytoplasmic (GPD1, P21695); 1-Acyl-sn-glycerol-3-phosphate acyltransferase epsilon (AGPAT5, Q9NUQ2); Phosphatidate cytidylyltransferase 2 (CDS2, O95674); CDP-diacylglycerol--glycerol-3-phosphate 3-phosphatidyltransferase, mitochondrial (PGS1, Q32NB8); Phosphatidylglycerophosphatase and protein-tyrosine phosphatase 1 (PTPMT1, Q8WUK0); Cardiolipin synthase (CRLS1, Q9UJA2); Glycerol-3-phosphate acyltransferase

## Genes in the diagram
GPAM

## Metabolites
CDP-DG(18:0/22:6(4Z,7Z,10Z,13Z,16Z,19Z)); Coenzyme A; Cytidine monophosphate; Cytidine triphosphate; Dihydroxyacetone phosphate; Docosahexaenoyl-CoA; Glycerol 3-phosphate; Heptadecanoyl-CoA; Hydrogen Ion; LysoPA(18:0/0:0); NAD; NADH; PA(18:0/22:6(4Z,7Z,10Z,13Z,16Z,19Z)); PG(16:0/16:0); PGP(18:0/22:6(4Z,7Z,10Z,13Z,16Z,19Z)); Phosphate; Pyrophosphate; Water

## References
PMID 16678169, PMID 21173190, PMID 22409430, PMID 16460752, PMID 24549054, PMID 7772607, PMID 14702039, PMID 17974005